Folate Metabolism in Mycobacterium tuberculosis H37Rv
Subsystem of iOSDD (erolkavvas/iEK1011_materials), a genome-scale metabolic model of Mycobacterium tuberculosis H37Rv. It holds 19 reactions and 14 genes.

reaction | equation | compartment | EC | gene rule | PMID
ADCS: 4-amino-4-deoxychorismate synthase | Chorismate + gln-L → glu-L + 4-amino-4-deoxychorismate | cytosol | 2.6.1.85 | trpG [Rv0013] and Rv1005c | -
ADCL: 4-aminobenzoate synthase | 4-amino-4-deoxychorismate → H+ + Pyruvate + 4-Aminobenzoate | cytosol | 4.1.3.38 | Rv0812 | -
DHPS2: Dihydropteroate synthase | 4-Aminobenzoate + 6-hydroxymethyl-dihydropterin pyrophosphate → Diphosphate + Dihydropteroate | cytosol | 2.5.1.15 | folP2 [Rv1207] or folP1 [Rv3608c] | -
DHFS: Dihydrofolate synthase | ATP C10H12N5O13P3 + glu-L + Dihydropteroate → Phosphate + H+ + ADP C10H12N5O10P2 + 7,8-Dihydrofolate | cytosol | 6.3.2.12, 6.3.2.17 | folC [Rv2447c] | -
DHFR: Dihydrofolate reductase | H+ + NADPH + 7,8-Dihydrofolate ⇌ NADP+ + 5,6,7,8-Tetrahydrofolate | cytosol | 1.5.1.3 | dfrA [Rv2763c] | -
GLYCL: Glycine Cleavage System | NAD+ + 5,6,7,8-Tetrahydrofolate + Glycine → NADH + CO2 + Ammonium + 5,10-Methylenetetrahydrofolate | cytosol | 1.4.4.2, 1.8.1.4, 2.1.2.10 | gcvH [Rv1826] or Rv0811c | -
MTHFD: Methylenetetrahydrofolate dehydrogenase (NADP) | NADP+ + 5,10-Methylenetetrahydrofolate ⇌ NADPH + 5,10-Methenyltetrahydrofolate | cytosol | 1.5.1.5 | folD [Rv3356c] | -
MTHFC: Methenyltetrahydrofolate cyclohydrolase | H2O + 5,10-Methenyltetrahydrofolate ⇌ H+ + 10-Formyltetrahydrofolate | cytosol | 1.5.1.15, 3.5.4.9 | folD [Rv3356c] | -
FTHFD: Formyltetrahydrofolate deformylase | H2O + 10-Formyltetrahydrofolate → H+ + 5,6,7,8-Tetrahydrofolate + Formate | cytosol | 3.5.1.10 | purU [Rv2964] | -
THFGLUS: TetrahydrofolateL glutamate gamma ligase  ADP forming | ATP C10H12N5O13P3 + glu-L + 5,6,7,8-Tetrahydrofolate ⇌ Phosphate + H+ + ADP C10H12N5O10P2 + Tetrahydrofolyl Glu 2 C24H27N8O9 | cytosol | 6.3.2.17 | folC [Rv2447c] | -
MTHFR2: 5,10-methylenetetrahydrofolate reductase (NADH) | 2 H+ + NADH + 5,10-Methylenetetrahydrofolate → NAD+ + 5-Methyltetrahydrofolate | cytosol | 1.5.1.20 | - | -
FOLD3: Dihydropteroate synthase | 4-Aminobenzoate + 2 Amino 4 hydroxy 6 hydroxymethyl 7 8 dihydropteridine diphosphate C7H8N5O8P2 → Diphosphate + Dihydropteroate | cytosol | 2.5.1.15 | folP2 [Rv1207] or folP1 [Rv3608c] | -
GTPCI: GTP cyclohydrolase I | H2O + GTP C10H12N5O14P3 → H+ + Formate + 2-Amino-4-hydroxy-6-(erythro-1,2,3-trihydroxypropyl)dihydropteridine triphosphate | cytosol | 3.5.4.16 | folE [Rv3609c] | -
DNTPPA: Dihydroneopterin triphosphate pyrophosphatase | H2O + 2-Amino-4-hydroxy-6-(erythro-1,2,3-trihydroxypropyl)dihydropteridine triphosphate → Diphosphate + H+ + Dihydroneopterin monophosphate | cytosol | 3.6.1.67 | - | -
DNMPPA: Dihydroneopterin monophosphate dephosphorylase | H2O + Dihydroneopterin monophosphate → Phosphate + Dihydroneopterin | cytosol | 3.6.1, 3.6.1.- | - | -
DHNPA: Dihydroneopterin aldolase | Dihydroneopterin → H+ + Glycolaldehyde + 2 Amino 4 hydroxy 6 hydroxymethyl 7 8 dihydropteridine C7H9N5O2 | cytosol | - | folB [Rv3607c] | -
HPPK: 2-amino-4-hydroxy-6-hydroxymethyldihydropteridine diphosphokinase | ATP C10H12N5O13P3 + 2 Amino 4 hydroxy 6 hydroxymethyl 7 8 dihydropteridine C7H9N5O2 → AMP C10H12N5O7P + H+ + 2 Amino 4 hydroxy 6 hydroxymethyl 7 8 dihydropteridine diphosphate C7H8N5O8P2 | cytosol | - | folK [Rv3606c] | -
DHNPA2 | Dihydroneopterin → Glycolaldehyde + 6-hydroxymethyl dihydropterin | cytosol | - | folB [Rv3607c] | -
HPPK2: 6-hydroxymethyl-dihydropterin pyrophosphokinase | ATP C10H12N5O13P3 + 6-hydroxymethyl dihydropterin → AMP C10H12N5O7P + H+ + 6-hydroxymethyl-dihydropterin pyrophosphate | cytosol | 2.7.6.3 | - | -